Generic genome-scale metabolic model of Homo sapiens (QuantitativeBiology/ai-hackathon-humangem): Amino sugar and nucleotide sugar metabolism
Organism: Homo sapiens
38 reactions and 31 genes.

1. chitin-component hydrolysis (MAR03986), EC 3.2.1.14
   2 chitin-component + H2O → chitobiose  (extracellular)
   Genes: CHIT1 or CHIA
   Evidence: PMID 17267599
   MetaNetX MNXR173074

2. chitobiose N-acetylglucosaminohydrolase (MAR03988), EC 3.2.1.52
   chitobiose + H2O → 2 N-acetylglucosamine  (lysosome)
   Genes: HEXB or HEXD or HEXA
   Evidence: PMID 10481922, 2423070, 6219664, 758959
   Rhea 30671; KEGG R00022; MetaNetX MNXR190172

3. UDP-D-glucuronate carboxy-lyase (UDP-D-xylose-forming) (MAR04124), EC 4.1.1.35
   H+ + UDP-glucuronate → CO2 + UDP-xylose  (endoplasmic reticulum)
   Genes: UXS1
   Evidence: PMID 11877387
   Rhea 23916; KEGG R01384; MetaNetX MNXR189894

4. ATP:D-glucosamine 6-phosphotransferase (MAR04494), EC 2.7.1.1
   ATP + glucosamine → ADP + glucosamine-6-phosphate + H+  (cytosol)
   Genes: GCK or HKDC1 or HK1 or HK2 or HK3
   Evidence: PMID 16906315, 7061426, 7150652, 8717435
   Rhea 10948; KEGG R01961; MetaNetX MNXR145193

5. D-glucosamine-6-phosphate aminohydrolase (ketol isomerizing) (MAR04299), EC 3.5.99.6
   glucosamine-6-phosphate + H2O → fructose-6-phosphate + H+ + NH3  (cytosol)
   Genes: GNPDA1 or GNPDA2
   Evidence: PMID 10481053, 12965206, 14484386, 7577655
   Rhea 12172; KEGG R00765; MetaNetX MNXR132703

6. L-glutamine:D-fructose-6-phosphate isomerase (deaminating) (MAR04300), EC 2.6.1.16
   fructose-6-phosphate + glutamine → glucosamine-6-phosphate + glutamate  (cytosol)
   Genes: GFPT2 or GFPT1
   Evidence: PMID 10806197, 1247594
   Rhea 13237; KEGG R00768; MetaNetX MNXR132697

7. acetyl-CoA:D-glucosamine-6-phosphate N-acetyltransferase (MAR04628), EC 2.3.1.4
   acetyl-CoA + glucosamine-6-phosphate → CoA + H+ + N-acetylglucosamine-6-phosphate  (cytosol)
   Genes: GNPNAT1
   Evidence: PMID 10777580, 13428743, 2390284
   Rhea 10293, 10292; KEGG R02058; MetaNetX MNXR190527

8. N-Acetyl-D-glucosamine-6-phosphate amidohydrolase (MAR04629), EC 3.5.1.25
   H2O + N-acetylglucosamine-6-phosphate → acetate + glucosamine-6-phosphate  (cytosol)
   Genes: AMDHD2 or CEMP1
   Rhea 22936; KEGG R02059; MetaNetX MNXR190617

9. phosphoglucomutase (N-acetylglucosamine-6-phosphate) (MAR04631), EC 5.4.2.3
   N-acetylglucosamine-6-phosphate → N-acetylglucosamine-1-phosphate  (cytosol)
   Genes: PGM3
   Evidence: PMID 11004509, 1149741

10. UDP-N-acetylglucosamine diphosphorylase (N-acetylglucosamine-1-phosphate) (MAR04158), EC 2.7.7.23
   H+ + N-acetylglucosamine-1-phosphate + UTP → PPi + UDP-N-acetylglucosamine  (cytosol)
   Genes: UAP1 or UAP1L1
   Evidence: PMID 6303311
   MetaNetX MNXR106519

11. UDP-N-acetyl-D-glucosamine 4-epimerase (MAR04159), EC 5.1.3.7
   UDP-N-acetyl-D-galactosamine ⇌ UDP-N-acetylglucosamine  (cytosol)
   Genes: GALE
   Evidence: PMID 11841944, 2820646, 656081
   Rhea 20517; KEGG R00418; MetaNetX MNXR146642

12. UDP-N-acetyl-D-glucosamine 2-epimerase (MAR04526), EC 5.1.3.14
   H2O + UDP-N-acetylglucosamine → H+ + N-acetyl-D-mannosamine + UDP  (cytosol)
   Genes: GNE
   Evidence: PMID 10431835, 15748884, 3740419, 4337336, 5063602, 5417402, 9305887, 9305888
   Rhea 30683; KEGG R00414; MetaNetX MNXR146641

13. N-acetyl-D-glucosamine 2-epimerase (MAR04527), EC 5.1.3.8
   N-acetyl-D-mannosamine ⇌ N-acetylglucosamine  (cytosol)
   Genes: RENBP
   Evidence: PMID 10502668, 11098137, 3977862, 3995085, 6303311, 9990133
   KEGG R01207; MetaNetX MNXR190107

14. ATP:N-acetyl-D-glucosamine 6-phosphotransferase (MAR04524), EC 2.7.1.59
   ATP + N-acetylglucosamine → ADP + H+ + N-acetylglucosamine-6-phosphate  (cytosol)
   Genes: NAGK
   Evidence: PMID 10824116, 9523722
   Rhea 17417; KEGG R01201; MetaNetX MNXR190109

15. ATP:N-acyl-D-mannosamine 6-phosphotransferase (MAR04528), EC 2.7.1.60
   ATP + N-acetyl-D-mannosamine → ADP + H+ + N-acetylmannosamine-6-phosphate  (cytosol)
   Genes: GNE
   Evidence: PMID 10431835, 6303311
   Rhea 25253; KEGG R02705; MetaNetX MNXR152973

16. N-acetylneuraminate synthase (MAR04529), EC 2.5.1.56, 2.5.1.57
   H2O + N-acetylmannosamine-6-phosphate + PEP → N-acetylneuraminate-9-phosphate + Pi  (cytosol)
   Genes: NANS
   Evidence: PMID 10749855, 11886839, 3977862, 6093772
   KEGG R04435; MetaNetX MNXR148732

17. N-Acetylneuraminate 9-phosphate phosphohydrolase (MAR04530), EC 3.1.3.29
   H2O + N-acetylneuraminate-9-phosphate → N-acetylneuraminate + Pi  (cytosol)
   Genes: NANP
   Evidence: PMID 16237198, 6093772, 6651781
   KEGG R01805; MetaNetX MNXR147436, MNXR144134

18. CMP-N-acetylneuraminate monooxygenase (N-acetylneuraminate) (MAR04531), EC 1.14.18.2
   H+ + N-acetylneuraminate + NADH + O2 → H2O + NAD+ + neungc  (cytosol)
   Evidence: PMID 11522391, 12192086
   KEGG R01803; MetaNetX MNXR205546

19. CTP:N-glycoloylneuraminate cytidylyltransferase (MAR04532), EC 2.7.7.43
   CTP + neungc → CMP-neuNGc + PPi  (cytosol)
   Genes: CMAS
   Evidence: PMID 1577759, 422125, 4288894, 4803836, 9689047
   KEGG R04215; MetaNetX MNXR146795

20. CMP-N-acetylneuraminate monooxygenase (CMP-neuNGc) (MAR04533), EC 1.14.18.2
   CMP-neuNGc + H2O + NAD+ → CMP-N-acetylneuraminate + H+ + NADH + O2  (cytosol)
   Evidence: PMID 11211935, 2249689, 8112313
   Rhea 16145; KEGG R01115; MetaNetX MNXR153131

21. CMP-N-acetylneuraminate monooxygenase (CMP-neuNGc) (MAR04534), EC 1.14.18.2
   CMP-neuNGc + H2O + NADP+ → CMP-N-acetylneuraminate + H+ + NADPH + O2  (cytosol)
   Evidence: PMID 10052592, 1964451, 2249689
   MetaNetX MNXR189040

22. N-Acetylneuraminate pyruvate-lyase (N-acetyl-D-mannosamine-forming) (MAR08373), EC 4.1.3.3
   N-acetyl-D-mannosamine + pyruvate ⇌ N-acetylneuraminate  (cytosol)
   Genes: NPL
   Rhea 23299, 23296; KEGG R01811; MetaNetX MNXR152789

23. CTP:N-acetylneuraminate cytidylyltransferase (MAR08377), EC 2.7.7.43
   CTP + N-acetylneuraminate → CMP-N-acetylneuraminate + PPi  (cytosol)
   Genes: CMAS
   KEGG R01117; MetaNetX MNXR190117

24. UDP-N-acetyl-D-glucosamine 2-epimerase (MAR04525), EC 5.1.3.14
   H2O + UDP-N-acetylglucosamine → H+ + N-acetyl-D-mannosamine + UDP  (endoplasmic reticulum)
   Genes: GNE
   Evidence: PMID 10431835, 15748884, 3740419, 4337336, 5063602, 5417402, 9305887, 9305888
   Rhea 30683; KEGG R00414; MetaNetX MNXR146641

25. CTP:N-acetylneuraminate cytidylyltransferase (MAR04536), EC 2.7.7.43
   CTP + N-acetylneuraminate → CMP-N-acetylneuraminate + PPi  (nucleus)
   Genes: CMAS
   Evidence: PMID 6084482, 9689047
   KEGG R01117; MetaNetX MNXR190117

26. dTTP:alpha-D-glucose-1-phosphate thymidylyltransferase (MAR07696)
   dTTP + glucose-1-phosphate + H+ → dTDP-glucose + PPi  (cytosol)
   Rhea 15225; KEGG R02328; MetaNetX MNXR192102

27. dTDPglucose 4,6-hydro-lyase (MAR07697), EC 4.2.1.46
   dTDP-glucose → 4,6-dideoxy-4-oxo-dTDP-D-glucose + H2O  (cytosol)
   Genes: TGDS
   Rhea 17221; KEGG R06513; MetaNetX MNXR133780

28. dTDP-4-dehydro-6-deoxy-alpha-D-glucose 3,5-epimerase (MAR08674)
   4,6-dideoxy-4-oxo-dTDP-D-glucose → dTDP-4-dehydro-6-deoxy-L-mannose  (cytosol)
   Rhea 16969; KEGG R06514

29. dTDP-beta-L-rhamnose:NADP+ 4-oxidoreductase (MAR08675)
   dTDP-4-dehydro-6-deoxy-L-mannose + H+ + NADPH → dTDP-6-deoxy-L-mannose + NADP+  (cytosol)
   Rhea 21796; KEGG R02777; MetaNetX MNXR146520

30. dTDPglucose 4-epimerase (MAR07698), EC 5.1.3.2
   dTDP-galactose ⇌ dTDP-glucose  (cytosol)
   Genes: GALE
   KEGG R02984

31. N-acetylgalactosamine phosphorylation (MAR08366)
   ATP + N-acetylgalactosamine → ADP + H+ + N-acetylgalactosamine-1-phosphate  (cytosol)
   MetaNetX MNXR192578

32. UTP:N-acetyl-alpha-D-galactosamine-1-phosphate uridylyltransferase (MAR08368)
   H+ + N-acetylgalactosamine-1-phosphate + UTP → PPi + UDP-N-acetyl-D-galactosamine  (cytosol)
   Rhea 34363; KEGG R10183; MetaNetX MNXR146650

33. ITP to IDP conversion (MAR08367)
   ITP + N-acetylgalactosamine → H+ + IDP + N-acetylgalactosamine-1-phosphate  (cytosol)
   MetaNetX MNXR95242

34. N-acetylneuraminate synthase (mannose-6-phosphate) (MAR08371), EC 2.5.1.-
   H2O + mannose-6-phosphate + PEP → 3-deoxy-D-glycero-D-galacto-2-nonulosonic acid-9-phosphate + Pi  (cytosol)
   Genes: NANS
   MetaNetX MNXR95289

35. 3-deoxy-D-glycero-D-galacto-2-nonulosonic acid-9-phosphate hydrolysis (MAR08372)
   3-deoxy-D-glycero-D-galacto-2-nonulosonic acid-9-phosphate + H2O → 3-deoxy-D-glycero-D-galacto-2-nonulosonic acid + Pi  (cytosol)
   MetaNetX MNXR100931

36. chitobiose N-acetylglucosaminohydrolase (MAR08375), EC 3.2.1.14
   chitin-component + H2O → N-acetylglucosamine  (cytosol)
   Genes: MANSC1 or CHIT1 or CHIA
   MetaNetX MNXR96717

37. chitobiose N-acetylglucosaminohydrolase (MAR08376), EC 3.2.1.14
   chitin-component + H2O → N-acetylglucosamine  (extracellular)
   Genes: CHIA

38. UDP-D-glucuronate carboxy-lyase (UDP-D-xylose-forming) (MAR08672), EC 4.1.1.35
   H+ + UDP-glucuronate → CO2 + UDP-xylose  (Golgi apparatus)
   Genes: UXS1
   Rhea 23916; KEGG R01384; MetaNetX MNXR189894